# Cardiolipin Biosynthesis CL(14:0/18:3(9Z,12Z,15Z)/20:0/20:4(5Z,8Z,11Z,14Z)) (SMP0096903, PW097926)

Organism: Drosophila melanogaster
Category: Metabolic

## Summary
Cardiolipin (CL) is an important component of the inner mitochondrial membrane where it constitutes about 20% of the total lipid composition. It is essential for the optimal function of numerous enzymes that are involved in mitochondrial energy metabolism (Wikipedia). Cardiolipin biosynthesis occurs mainly in the mitochondria, but there also exists an alternative synthesis route for CDP-diacylglycerol that takes place in the endoplasmic reticulum. This second route may supplement this pathway. All membrane-localized enzymes are coloured dark green in the image. First, dihydroxyacetone phosphate (or glycerone phosphate) from glycolysis is used by the cytosolic enzyme glycerol-3-phosphate dehydrogenase [NAD(+)] to synthesize sn-glycerol 3-phosphate. Second, the mitochondrial outer membrane enzyme glycerol-3-phosphate acyltransferase esterifies an acyl-group to the sn-1 position of sn-glycerol 3-phosphate to form 1-acyl-sn-glycerol 3-phosphate (lysophosphatidic acid or LPA). Third, the enzyme 1-acyl-sn-glycerol-3-phosphate acyltransferase converts LPA into phosphatidic acid (PA or 1,2-diacyl-sn-glycerol 3-phosphate) by esterifying an acyl-group to the sn-2 position of the glycerol backbone. PA is then transferred to the inner mitochondrial membrane to continue cardiolipin synthesis. Fourth, magnesium-dependent phosphatidate cytidylyltransferase catalyzes the conversion of PA into CDP-diacylglycerol. Fifth, CDP-diacylglycerol--glycerol-3-phosphate 3-phosphatidyltransferase synthesizes phosphatidylglycerophosphate (PGP). Sixth, phosphatidylglycerophosphatase and protein-tyrosine phosphatase dephosphorylates PGP to form phosphatidylglycerol (PG). Last, cardiolipin synthase catalyzes the synthesis of cardiolipin by transferring a phosphatidyl group from a second CDP-diacylglycerol to PG. It requires a divalent metal cation cofactor.

## Steps
1. NADH + Dihydroxyacetone phosphate + Hydrogen Ion => NAD + Glycerol 3-phosphate; enzyme: Glycerol-3-phosphate dehydrogenase [NAD(+)], cytoplasmic (Gpdh)
2. Tetradecanoyl-CoA + Glycerol 3-phosphate => Coenzyme A + LPA(14:0/0:0); enzyme: BcDNA.GH07066 (mino)
3. alpha-Linolenoyl-CoA + LPA(14:0/0:0) => Coenzyme A + PA(14:0/18:3(9Z,12Z,15Z)); enzyme: 1-acyl-sn-glycerol-3-phosphate acyltransferase (Agpat1)
4. Transport: PA(14:0/18:3(9Z,12Z,15Z)) [Mitochondrial Outer Membrane] => PA(14:0/18:3(9Z,12Z,15Z)) [Mitochondrial Inner Membrane]
5. Cytidine triphosphate + PA(14:0/18:3(9Z,12Z,15Z)) => CDP-DG(14:0/18:3(9Z,12Z,15Z)) + Pyrophosphate; enzyme: Phosphatidate cytidylyltransferase (CdsA-RA); EC 2.7.7.41
6. CDP-DG(14:0/18:3(9Z,12Z,15Z)) + Glycerol 3-phosphate => Cytidine monophosphate + PGP(14:0/18:3(9Z,12Z,15Z)); enzyme: CDP-diacylglycerol--glycerol-3-phosphate 3-phosphatidyltransferase (PL D); EC 2.7.8.5
7. Water + PGP(14:0/18:3(9Z,12Z,15Z)) => PG(14:0/18:3(9Z,12Z,15Z)) + Phosphate; enzyme: Phosphatidylglycerophosphatase and protein-tyrosine phosphatase 1 (PTPMT1)
8. PG(14:0/18:3(9Z,12Z,15Z)) + CDP-DG(20:0/20:4(5Z,8Z,11Z,14Z)) => Cytidine monophosphate + CL(14:0/18:3(9Z,12Z,15Z)/20:0/20:4(5Z,8Z,11Z,14Z)); enzyme: Probable cardiolipin synthase (CMP-forming) (CLS)

## Linked pathways
Glycolysis via Dihydroxyacetone phosphate

## Proteins
Phosphatidate cytidylyltransferase (CdsA-RA, B6IDT4); BcDNA.GH07066 (mino, Q9Y137); 1-acyl-sn-glycerol-3-phosphate acyltransferase (Agpat1, Q9VYJ4); Glycerol-3-phosphate dehydrogenase [NAD(+)], cytoplasmic (Gpdh, Q9VML0); CDP-diacylglycerol--glycerol-3-phosphate 3-phosphatidyltransferase (PL D, Q9VE36); Phosphatidylglycerophosphatase and protein-tyrosine phosphatase 1 (PTPMT1, Q9VCI6); Probable cardiolipin synthase (CMP-forming) (CLS, Q9VBN4)

## Metabolites
CDP-DG(14:0/18:3(9Z,12Z,15Z)); CDP-DG(20:0/20:4(5Z,8Z,11Z,14Z)); CL(14:0/18:3(9Z,12Z,15Z)/20:0/20:4(5Z,8Z,11Z,14Z)); Coenzyme A; Cytidine monophosphate; Cytidine triphosphate; Dihydroxyacetone phosphate; Glycerol 3-phosphate; Hydrogen Ion; LPA(14:0/0:0); NAD; NADH; PA(14:0/18:3(9Z,12Z,15Z)); PG(14:0/18:3(9Z,12Z,15Z)); PGP(14:0/18:3(9Z,12Z,15Z)); Phosphate; Pyrophosphate; Tetradecanoyl-CoA; Water; alpha-Linolenoyl-CoA

## References
PMID 21676256, PMID 22409430